agita_genomic (mishakula-group/Dechloromonas_agitata_GSM): pyruvate fermentation to (S)-acetoin
Organism: an organism or community that the file does not name
7 reactions and 4 genes.

- H+-c0 + 2 Pyruvate-c0 => CO2-c0 + ALCTT in the cytosol. pyruvate:pyruvate acetaldehydetransferase (decarboxylating) (EC 2.2.1.6, 4.1.3.18), encoded by (NZ_KI912532_1_2337669_2335999 or NZ_KI912532_1_3446286_3444598) and NZ_KI912532_1_3444569_3444081.
- ALCTT + TPP-c0 <=> Pyruvate-c0 + 2-Hydroxyethyl-ThPP-c0 in the cytosol. 2-Acetolactate pyruvate-lyase (carboxylating) (EC 2.2.1.6, 4.1.3.18), encoded by (NZ_KI912532_1_2337669_2335999 or NZ_KI912532_1_3446286_3444598) and NZ_KI912532_1_3444569_3444081.
- 2-Hydroxyethyl-ThPP-c0 + 2-Oxobutyrate-c0 <=> TPP-c0 + 2-Aceto-2-hydroxybutanoate in the cytosol. (S)-2-Aceto-2-hydroxybutanoate pyruvate-lyase (carboxylating) (EC 2.2.1.6, 4.1.3.18), encoded by (NZ_KI912532_1_2337669_2335999 or NZ_KI912532_1_3446286_3444598) and NZ_KI912532_1_3444569_3444081.
- H+-c0 + Pyruvate-c0 + TPP-c0 => CO2-c0 + 2-Hydroxyethyl-ThPP-c0 in the cytosol. pyruvate:thiamin diphosphate acetaldehydetransferase (decarboxylating) (EC 1.2.4.1), encoded by NZ_KI912532_1_1383531_1382638 and (NZ_KI912532_1_2337669_2335999 or NZ_KI912532_1_3446286_3444598) and NZ_KI912532_1_3444569_3444081.
- TPP-c0 + (S)-2-Acetolactate-c0 <=> Pyruvate-c0 + 2-Hydroxyethyl-ThPP-c0 in the cytosol. (S)-2-Acetolactate pyruvate-lyase (carboxylating) (EC 2.2.1.6, 4.1.3.18), encoded by (NZ_KI912532_1_2337669_2335999 or NZ_KI912532_1_3446286_3444598) and NZ_KI912532_1_3444569_3444081.
- H+-c0 + Pyruvate-c0 + 2-Oxobutyrate-c0 => CO2-c0 + 2-Aceto-2-hydroxybutanoate in the cytosol. pyruvate:2-oxobutanoate acetaldehydetransferase (decarboxylating) (EC 2.2.1.6, 4.1.3.18), encoded by (NZ_KI912532_1_2337669_2335999 or NZ_KI912532_1_3446286_3444598) and NZ_KI912532_1_3444569_3444081.
- H+-c0 + 2 Pyruvate-c0 => CO2-c0 + (S)-2-Acetolactate-c0 in the cytosol. pyruvate:pyruvate acetaldehydetransferase (decarboxylating) (EC 2.2.1.6, 4.1.3.18), encoded by (NZ_KI912532_1_2337669_2335999 or NZ_KI912532_1_3446286_3444598) and NZ_KI912532_1_3444569_3444081.

Genes: NZ_KI912532_1_2337669_2335999, NZ_KI912532_1_3446286_3444598, NZ_KI912532_1_3444569_3444081, NZ_KI912532_1_1383531_1382638